AB141P03_SEED_model (joshamilton/Hamilton_acI_2017): Pyruvate metabolism
Organism: an organism or community that the file does not name
5 reactions and 6 genes.
The model file names no subsystems; reactions are grouped by the subsystem or pathway that their identifiers have in BiGG, VMH, KEGG or MetaCyc, so a group may be only a fragment of its pathway.

1. S-(2-Hydroxyacyl)glutathione hydrolase, EC 3.1.2.6
   H2O + (R)-S-Lactoylglutathione => H+ + GSH + D-Lactate  (cytosol_0)
   Genes: AB141P03_CDS_1209

2. (S)-Malate:NADP+ oxidoreductase(oxaloacetate-decarboxylating), EC 4.1.1.3
   L-Malate + NADP => Pyruvate + CO2 + NADPH  (cytosol_0)
   Genes: AB141P03_CDS_954

3. (S)-Lactate:ferricytochrome-c 2-oxidoreductase, EC 1.1.2.3
   L-Lactate + 2 Cytochrome c3+ <=> 2 H+ + Pyruvate + 2 Cytochrome c2+  (cytosol_0)
   Genes: AB141P03_CDS_1049 or AB141P03_CDS_1294

4. ATP:pyruvate,orthophosphate phosphotransferase, EC 2.7.9.1
   H+ + ATP + Pyruvate + Phosphate <=> AMP + PPi + Phosphoenolpyruvate  (cytosol_0)
   Genes: AB141P03_CDS_728

5. Orthophosphate:oxaloacetate carboxyl-lyase (phosphorylating), EC 4.1.1.31
   2 H+ + Oxaloacetate + Phosphate <=> H2O + CO2 + Phosphoenolpyruvate  (cytosol_0)
   Genes: AB141P03_CDS_729